35790.36 (emmamglass/Bacterial_Pathogens_GENRE_Database): Arginine and proline metabolism
Organism: Rickettsia japonica
4 reactions and 5 genes.
The model file names no subsystems; reactions are grouped by the subsystem or pathway that their identifiers have in BiGG, VMH, KEGG or MetaCyc, so a group may be only a fragment of its pathway.
Gene identifiers with a prefix, such as rph:RSA_00755, appear to be sequence matches in KEGG and can belong to other species.

reaction | equation | compartment | EC | gene rule | PMID
ACETYLGLUTKIN-RXN | N-Acetyl-L-glutamate + ATP ⇌ n-acetylglutamyl-phosphate + ADP | cytosol | 2.7.2.8 | rph:RSA_00755 | -
L-erythro-4-Hydroxyglutamate:2-oxoglutarate aminotransferase | (2S,4R)-2-amino-4-hydroxypentanedioate + 2-Oxoglutarate ⇌ (2R)-2-hydroxy-4-oxopentanedioate + L-Glutamate | cytosol | 2.6.1.1, 2.6.1.23 | rja:RJP_0091 | -
4-Guanidinobutanamide amidohydrolase | 4-Guanidinobutanamide + H2O → 4-Guanidinobutanoate + NH3 | cytosol | 3.5.1.4 | lagg:B0E33_10030 or vei:Veis_0353 | -
rxn05776 | L-Proline → H2O | cytosol | 3.4.11.5 | tvi:Thivi_2071 | -

Genes: rph:RSA_00755, rja:RJP_0091, lagg:B0E33_10030, vei:Veis_0353, tvi:Thivi_2071